Valine, leucine, and isoleucine metabolism in an organism or community that the file does not name
Subsystem of Skeletal Muscle ['T1(81384)'] (ACabbia/tissueModels-distance), a genome-scale metabolic model of an organism or community that the file does not name. It holds 30 reactions and 35 genes.
The model file names no subsystems; reactions are grouped by the subsystem or pathway that their identifiers have in BiGG, VMH, KEGG or MetaCyc, so a group may be only a fragment of its pathway.

1. isoleucine transaminase, EC 2.6.1.42
   2-oxoglutarate(2-) + L-isoleucine <=> 3-methyl-2-oxovalerate + L-glutamate(1-)  (cytoplasm)
   Genes: HGNC:976

2. leucine transaminase, EC 2.6.1.42, 2.6.1.6, 2.6.1.67
   2-oxoglutarate(2-) + L-leucine <=> 4-methyl-2-oxopentanoate + L-glutamate(1-)  (cytoplasm)
   Genes: HGNC:976

3. methylcrotonoyl-CoA carboxylase, mitochondrial, EC 6.4.1.4
   3-methylbut-2-enoyl-CoA(4-) + ATP(4-) + hydrogencarbonate <=> trans-3-methylglutaconyl-CoA(5-) + ADP(3-) + H+ + phosphate  (mitochondrion)
   Genes: HGNC:6936 and HGNC:6937

4. methylglutaconyl-CoA hydratase (reversible), mitochondrial, EC 4.2.1.18
   trans-3-methylglutaconyl-CoA(5-) + H2O <=> (3S)-3-hydroxy-3-methylglutaryl-CoA  (mitochondrion)
   Genes: HGNC:890

5. RE2453
   2-methylcrotonoyl-CoA(4-) + ATP(4-) + hydrogencarbonate <=> 2-methylglutaconyl-CoA + ADP(3-) + H+ + phosphate  (mitochondrion)
   Genes: HGNC:6936 or HGNC:6937

6. RE2454
   2-methylglutaconyl-CoA + H2O <=> 2-methylglutaconic acid + coenzyme A(4-) + H+  (mitochondrion)
   Genes: HGNC:6936 or HGNC:6937

7. acetyl-CoA C-acetyltransferase, mitochondrial, EC 2.3.1.16, 2.3.1.9
   2-methylacetoacetyl-CoA(4-) + coenzyme A(4-) <=> acetyl-CoA(4-) + propionyl-CoA(4-)  (mitochondrion)
   Genes: HGNC:4803 or HGNC:83 or HGNC:93

8. Propionyl-CoA carboxylase, mitochondrial, EC 6.4.1.3
   ATP(4-) + hydrogencarbonate + propionyl-CoA(4-) => ADP(3-) + H+ + (S)-methylmalonyl-CoA(5-) + phosphate  (mitochondrion)
   Genes: HGNC:8653 and HGNC:8654

9. Methylmalonyl-CoA decarboxylase, mitochondrial, EC 4.1.1.41, 4.1.1.9
   H+ + (S)-methylmalonyl-CoA(5-) => CO2 + propionyl-CoA(4-)  (mitochondrion)
   Genes: HGNC:7150

10. methylmalonyl-CoA epimerase/racemase, EC 5.1.99.1
   (R)-methylmalonyl-CoA(5-) <=> (S)-methylmalonyl-CoA(5-)  (mitochondrion)
   Genes: HGNC:16732

11. (S)-Methylmalonyl-CoA hydrolase Propanoate metabolism EC:3.1.2.17
   H2O + (S)-methylmalonyl-CoA(5-) <=> methylmalonic acid + coenzyme A(4-) + H+  (mitochondrion)

12. (S)-Methylmalonate semialdehyde:NAD+ oxidoreductase Valine, leucine and isoleucine degradation EC:1.2.1.3
   2-methyl-3-oxopropanoate + H2O + NAD(1-) <=> methylmalonic acid + 2 H+ + NADH(2-)  (mitochondrion)
   Genes: HGNC:403 or HGNC:404 or HGNC:407 or HGNC:412 or HGNC:877

13. 3-hydroxyacyl-CoA dehydrogenase (2-Methylacetoacetyl-CoA), mitochondrial, EC 1.1.1.178, 1.1.1.35
   (2S,3S)-3-hydroxy-2-methylbutanoyl-CoA(4-) + NAD(1-) <=> 2-methylacetoacetyl-CoA(4-) + H+ + NADH(2-)  (mitochondrion)
   Genes: HGNC:3247 or HGNC:4799 or HGNC:4800

14. 3-hydroxyisobutyrate dehydrogenase, mitochondrial, EC 1.1.1.31
   3-hydroxy-2-isobutyrate + NAD(1-) <=> 2-methyl-3-oxopropanoate + H+ + NADH(2-)  (mitochondrion)
   Genes: HGNC:4907

15. L-3-aminoisobutyrate transaminase, mitochondrial, EC 2.6.1.40
   2-methyl-3-oxopropanoate + L-glutamate(1-) <=> (S)-3-aminoisobutyric acid + 2-oxoglutarate(2-)  (mitochondrion)

16. isoleucine transaminase, mitochondrial, EC 2.6.1.42
   2-oxoglutarate(2-) + L-isoleucine <=> 3-methyl-2-oxovalerate + L-glutamate(1-)  (mitochondrion)
   Genes: HGNC:977

17. 2-oxoisovalerate dehydrogenase (acylating; 3-methyl-2-oxopentanoate), mitochondrial, EC 1.2.1, 1.2.1.25
   3-methyl-2-oxovalerate + coenzyme A(4-) + NAD(1-) => 2-methylbutanoyl-CoA(4-) + CO2 + NADH(2-)  (mitochondrion)
   Genes: (HGNC:2698 and HGNC:HGNC:987 and HGNC:986 and HGNC:HGNC:2898) or (HGNC:2698 and HGNC:HGNC:2898 and HGNC:HGNC:987 and HGNC:986)

18. acyl-CoA dehydrogenase (2-methylbutanoyl-CoA), mitochondrial, EC 1.3.99.3
   2-methylbutanoyl-CoA(4-) + FAD => 2-methylcrotonoyl-CoA(4-) + FADH2(2-)  (mitochondrion)
   Genes: HGNC:89 or HGNC:91

19. 2-Methylprop-2-enoyl-CoA (2-Methylbut-2-enoyl-CoA), mitochondrial, EC 4.2.1.17
   2-methylcrotonoyl-CoA(4-) + H2O <=> (2S,3S)-3-hydroxy-2-methylbutanoyl-CoA(4-)  (mitochondrion)
   Genes: HGNC:3151 or (HGNC:4801 and HGNC:4803)

20. (S)-2-methylbutanoyl-CoA:acceptor 2,3-oxidoreductase Valine, leucine and isoleucine degradation EC:1.3.99.12
   2-methylbutanoyl-CoA(4-) + coenzyme Q10 => 2-methylcrotonoyl-CoA(4-) + ubiquinol-10  (mitochondrion)
   Genes: HGNC:91

21. methylmalonate-semialdehyde dehydrogenase, EC 1.2.1.27
   2-methyl-3-oxopropanoate + coenzyme A(4-) + NAD(1-) => CO2 + NADH(2-) + propionyl-CoA(4-)  (mitochondrion)
   Genes: HGNC:7179

22. 2-oxoisovalerate dehydrogenase (acylating; 4-methyl-2-oxopentaoate), mitochondrial, EC 1.2.1, 1.2.1.25
   4-methyl-2-oxopentanoate + coenzyme A(4-) + NAD(1-) => CO2 + isovaleryl-CoA(4-) + NADH(2-)  (mitochondrion)
   Genes: (HGNC:2698 and HGNC:HGNC:987 and HGNC:986 and HGNC:HGNC:2898) or (HGNC:2698 and HGNC:HGNC:2898 and HGNC:HGNC:987 and HGNC:986)

23. 2-oxoisovalerate dehydrogenase (acylating; 3-methyl-2-oxobutanoate), mitochondrial, EC 1.2.1.25
   3-methyl-2-oxobutanoate + coenzyme A(4-) + NAD(1-) => CO2 + isobutyryl-CoA(4-) + NADH(2-)  (mitochondrion)
   Genes: (HGNC:2698 and HGNC:HGNC:987 and HGNC:986 and HGNC:HGNC:2898) or (HGNC:2698 and HGNC:HGNC:2898 and HGNC:HGNC:987 and HGNC:986)

24. acyl-CoA dehydrogenase (isobutyryl-CoA), mitochondrial, EC 1.3.8, 1.3.99.3
   FAD + isobutyryl-CoA(4-) => methacrylyl-CoA + FADH2(2-)  (mitochondrion)
   Genes: HGNC:87 or HGNC:89

25. 3-hydroxyacyl-CoA dehydratase (3-hydroxyisobutyryl-CoA) (mitochondria), EC 4.2.1.17
   methacrylyl-CoA + H2O <=> 3-hydroxy-2-methylpropanoyl-CoA  (mitochondrion)
   Genes: HGNC:3151 or (HGNC:4801 and HGNC:4803)

26. 3-hydroxyisobutyryl-CoA hydrolase, mitochondrial, EC 3.1.2.4
   3-hydroxy-2-methylpropanoyl-CoA + H2O => 3-hydroxy-2-isobutyrate + coenzyme A(4-) + H+  (mitochondrion)

27. (S)-3-Hydroxyisobutyryl-CoA hydro-lyase Valine, leucine and isoleucine degradation EC:4.2.1.17
   methacrylyl-CoA + H2O => 3-hydroxy-2-methylpropanoyl-CoA(4-)  (mitochondrion)
   Genes: HGNC:3151 and HGNC:3247 and HGNC:4801

28. 2-Methylpropanoyl-CoA:oxygen 2,3-oxidoreductase Valine, leucine and isoleucine degradation EC:1.3.99.2
   isobutyryl-CoA(4-) + coenzyme Q10 => methacrylyl-CoA + ubiquinol-10  (mitochondrion)
   Genes: HGNC:90

29. methylmalonyl-CoA mutase, EC 5.4.99.2
   (R)-methylmalonyl-CoA(5-) <=> succinyl-CoA(5-)  (mitochondrion)
   Genes: HGNC:7526

30. 3-oxoacid CoA-transferase, EC 2.8.3.5
   acetoacetate + succinyl-CoA(5-) => acetoacetyl-CoA(4-) + succinate(2-)  (mitochondrion)
   Genes: HGNC:18606 or HGNC:8527